# Nicotinate and nicotinamide metabolism - Ralstonia solanacearum UY031
KEGG pathway rsy00760
Organism: Ralstonia solanacearum UY031 (Prokaryotes > Bacteria > Betaproteobacteria > Ralstonia)
The steps and any description are KEGG's general ones. This genome's genes are matched to them by orthology.
Only part of this genome's gene assignments is listed here.
Class: Metabolism > Metabolism of cofactors and vitamins

NAD biosynthesis, aspartate => quinolinate => NAD (module M00115, complete in this genome)
1) L-Aspartate => Iminoaspartate. L-Aspartate + Oxygen <=> Iminoaspartate + Hydrogen peroxide (R00481, EC 1.4.3.16). Catalysed by L-aspartate oxidase: nadB_1 (RSUY_25270), nadB_2 (RSUY_45070). Alternatively: L-Aspartate + NAD+ <=> Iminoaspartate + NADH + H+ (R07410, EC 1.4.1.21). Catalysed by aspartate dehydrogenase: nadX (RSUY_39230). Alternatively: L-Aspartate + NADP+ <=> Iminoaspartate + NADPH + H+ (R07407, EC 1.4.1.21). Catalysed by aspartate dehydrogenase: nadX.
2) Iminoaspartate => Quinolinate. Quinolinate + 2 H2O + Orthophosphate <=> Iminoaspartate + Glycerone phosphate (R04292, EC 2.5.1.72). Catalysed by quinolinate synthase: nadA (RSUY_25290).
3) Quinolinate => Nicotinate D-ribonucleotide. Nicotinate D-ribonucleotide + Diphosphate + CO2 <=> Quinolinate + 5-Phospho-alpha-D-ribose 1-diphosphate (R03348, EC 2.4.2.19). Catalysed by nicotinate-nucleotide pyrophosphorylase (carboxylating): nadC (RSUY_25280).
4) Nicotinate D-ribonucleotide <=> Deamino-NAD+. ATP + Nicotinate D-ribonucleotide <=> Diphosphate + Deamino-NAD+ (R03005, EC 2.7.7.1, 2.7.7.18). Catalysed by nicotinate-nucleotide adenylyltransferase: nadD (RSUY_12640); bifunctional NMN adenylyltransferase/nudix hydrolase: RSUY_40200.
5) Deamino-NAD+ => NAD+. ATP + Deamino-NAD+ + L-Glutamine + H2O <=> AMP + Diphosphate + NAD+ + L-Glutamate (R00257, EC 6.3.5.1). Catalysed by NAD+ synthase (glutamine-hydrolysing): nadE (RSUY_24300).

Further reactions
  Succinate semialdehyde => Succinate. Succinate semialdehyde + NAD+ + H2O <=> Succinate + NADH + H+ (R00713, EC 1.2.1.16). Catalysed by succinate-semialdehyde dehydrogenase / glutarate-semialdehyde dehydrogenase: davD_1 (RSUY_00330), davD_2 (RSUY_09260), gabD_2 (RSUY_42050), gabD_4 (RSUY_45890).
  Succinate semialdehyde => Succinate. Succinate semialdehyde + NADP+ + H2O <=> Succinate + NADPH + H+ (R00714, EC 1.2.1.16, 1.2.1.79). Catalysed by succinate-semialdehyde dehydrogenase / glutarate-semialdehyde dehydrogenase: davD_1, davD_2, gabD_2, gabD_4.
  Nicotinate D-ribonucleotide => Nicotinate D-ribonucleoside. Nicotinate D-ribonucleotide + H2O <=> Nicotinate D-ribonucleoside + Orthophosphate (R03346, EC 3.1.3.5). Catalysed by 5'/3'-nucleotidase: RSUY_16310.
  Nicotinamide D-ribonucleotide <=> NAD+. ATP + Nicotinamide D-ribonucleotide <=> Diphosphate + NAD+ (R00137, EC 2.7.7.1, 2.7.7.18). Catalysed by nicotinate-nucleotide adenylyltransferase: nadD; bifunctional NMN adenylyltransferase/nudix hydrolase: RSUY_40200.
  NAD+ <=> NADP+. NADPH + NAD+ + H+ <=> NADP+ + NADH + H+ (R13176, EC 7.1.1.1). Catalysed by proton-translocating NAD(P)+ transhydrogenase subunit alpha: pntA_1 (RSUY_07320), pntAA_1 (RSUY_07340), pntA_2 (RSUY_40910), pntAA_2 (RSUY_40920); proton-translocating NAD(P)+ transhydrogenase subunit beta: pntB_1 (RSUY_07310), pntB_2 (RSUY_40900).
  Nicotinamide D-ribonucleotide => Nicotinate D-ribonucleotide. Nicotinamide D-ribonucleotide + H2O <=> Nicotinate D-ribonucleotide + Ammonia (R02322, EC 3.5.1.42). Catalysed by nicotinamide-nucleotide amidase: pncC (RSUY_07050).
  Nicotinamide D-ribonucleotide => Nicotinamide-beta-riboside. Nicotinamide D-ribonucleotide + H2O <=> Nicotinamide-beta-riboside + Orthophosphate (R02323, EC 3.1.3.5). Catalysed by 5'/3'-nucleotidase: RSUY_16310.

Modules complete in this genome
  NAD biosynthesis, aspartate => quinolinate => NAD (M00115)
